Saccharomyces_cerevisiae (Yeast-Species-GEMs, yeastGEM): AGE-RAGE signaling pathway in diabetic complications
Organism: Saccharomyces cerevisiae
16 reactions and 1 gene.

1. PI 4,5-P2 phospholipase C (1-16:0, 2-16:1), cytoplasm, EC 3.1.4.11
   H2O + 1-phosphatidyl-1D-myo-inositol 4,5-bisphosphate (1-16:0, 2-16:1) → H+ + diglyceride (1-16:0, 2-16:1) + 1D-myo-inositol 1,4,5-trisphosphate  (cytoplasm)
   Genes: PLC1 [YPL268W]

2. PI 4,5-P2 phospholipase C (1-16:1, 2-16:1), cytoplasm, EC 3.1.4.11
   H2O + 1-phosphatidyl-1D-myo-inositol 4,5-bisphosphate (1-16:1, 2-16:1) → H+ + 1D-myo-inositol 1,4,5-trisphosphate + diglyceride (1-16:1, 2-16:1)  (cytoplasm)
   Genes: PLC1 [YPL268W]

3. PI 4,5-P2 phospholipase C (1-18:0, 2-16:1), cytoplasm, EC 3.1.4.11
   H2O + 1-phosphatidyl-1D-myo-inositol 4,5-bisphosphate (1-18:0, 2-16:1) → H+ + 1D-myo-inositol 1,4,5-trisphosphate + diglyceride (1-18:0, 2-16:1)  (cytoplasm)
   Genes: PLC1 [YPL268W]

4. PI 4,5-P2 phospholipase C (1-18:1, 2-16:1), cytoplasm, EC 3.1.4.11
   H2O + 1-phosphatidyl-1D-myo-inositol 4,5-bisphosphate (1-18:1, 2-16:1) → H+ + 1D-myo-inositol 1,4,5-trisphosphate + diglyceride (1-18:1, 2-16:1)  (cytoplasm)
   Genes: PLC1 [YPL268W]

5. PI 4,5-P2 phospholipase C (1-16:0, 2-18:1), cytoplasm, EC 3.1.4.11
   H2O + 1-phosphatidyl-1D-myo-inositol 4,5-bisphosphate (1-16:0, 2-18:1) → H+ + 1D-myo-inositol 1,4,5-trisphosphate + diglyceride (1-16:0, 2-18:1)  (cytoplasm)
   Genes: PLC1 [YPL268W]

6. PI 4,5-P2 phospholipase C (1-16:1, 2-18:1), cytoplasm, EC 3.1.4.11
   H2O + 1-phosphatidyl-1D-myo-inositol 4,5-bisphosphate (1-16:1, 2-18:1) → H+ + 1D-myo-inositol 1,4,5-trisphosphate + diglyceride (1-16:1, 2-18:1)  (cytoplasm)
   Genes: PLC1 [YPL268W]

7. PI 4,5-P2 phospholipase C (1-18:0, 2-18:1), cytoplasm, EC 3.1.4.11
   H2O + 1-phosphatidyl-1D-myo-inositol 4,5-bisphosphate (1-18:0, 2-18:1) → H+ + 1D-myo-inositol 1,4,5-trisphosphate + diglyceride (1-18:0, 2-18:1)  (cytoplasm)
   Genes: PLC1 [YPL268W]

8. PI 4,5-P2 phospholipase C (1-18:1, 2-18:1), cytoplasm, EC 3.1.4.11
   H2O + 1-phosphatidyl-1D-myo-inositol 4,5-bisphosphate (1-18:1, 2-18:1) → H+ + 1D-myo-inositol 1,4,5-trisphosphate + diglyceride (1-18:1, 2-18:1)  (cytoplasm)
   Genes: PLC1 [YPL268W]

9. PI 4,5-P2 phospholipase C (1-16:0, 2-16:1), nucleus, EC 3.1.4.11
   H2O + 1-phosphatidyl-1D-myo-inositol 4,5-bisphosphate (1-16:0, 2-16:1) → 1D-myo-inositol 1,4,5-trisphosphate + H+ + diglyceride (1-16:0, 2-16:1)  (nucleus)
   Genes: PLC1 [YPL268W]

10. PI 4,5-P2 phospholipase C (1-16:1, 2-16:1), nucleus, EC 3.1.4.11
   H2O + 1-phosphatidyl-1D-myo-inositol 4,5-bisphosphate (1-16:1, 2-16:1) → 1D-myo-inositol 1,4,5-trisphosphate + H+ + diglyceride (1-16:1, 2-16:1)  (nucleus)
   Genes: PLC1 [YPL268W]

11. PI 4,5-P2 phospholipase C (1-18:0, 2-16:1), nucleus, EC 3.1.4.11
   H2O + 1-phosphatidyl-1D-myo-inositol 4,5-bisphosphate (1-18:0, 2-16:1) → 1D-myo-inositol 1,4,5-trisphosphate + H+ + diglyceride (1-18:0, 2-16:1)  (nucleus)
   Genes: PLC1 [YPL268W]

12. PI 4,5-P2 phospholipase C (1-18:1, 2-16:1), nucleus, EC 3.1.4.11
   H2O + 1-phosphatidyl-1D-myo-inositol 4,5-bisphosphate (1-18:1, 2-16:1) → 1D-myo-inositol 1,4,5-trisphosphate + H+ + diglyceride (1-18:1, 2-16:1)  (nucleus)
   Genes: PLC1 [YPL268W]

13. PI 4,5-P2 phospholipase C (1-16:0, 2-18:1), nucleus, EC 3.1.4.11
   H2O + 1-phosphatidyl-1D-myo-inositol 4,5-bisphosphate (1-16:0, 2-18:1) → 1D-myo-inositol 1,4,5-trisphosphate + H+ + diglyceride (1-16:0, 2-18:1)  (nucleus)
   Genes: PLC1 [YPL268W]

14. PI 4,5-P2 phospholipase C (1-16:1, 2-18:1), nucleus, EC 3.1.4.11
   H2O + 1-phosphatidyl-1D-myo-inositol 4,5-bisphosphate (1-16:1, 2-18:1) → 1D-myo-inositol 1,4,5-trisphosphate + H+ + diglyceride (1-16:1, 2-18:1)  (nucleus)
   Genes: PLC1 [YPL268W]

15. PI 4,5-P2 phospholipase C (1-18:0, 2-18:1), nucleus, EC 3.1.4.11
   H2O + 1-phosphatidyl-1D-myo-inositol 4,5-bisphosphate (1-18:0, 2-18:1) → 1D-myo-inositol 1,4,5-trisphosphate + H+ + diglyceride (1-18:0, 2-18:1)  (nucleus)
   Genes: PLC1 [YPL268W]

16. PI 4,5-P2 phospholipase C (1-18:1, 2-18:1), nucleus, EC 3.1.4.11
   H2O + 1-phosphatidyl-1D-myo-inositol 4,5-bisphosphate (1-18:1, 2-18:1) → 1D-myo-inositol 1,4,5-trisphosphate + H+ + diglyceride (1-18:1, 2-18:1)  (nucleus)
   Genes: PLC1 [YPL268W]